Reactions with no subsystem in an organism or community that the file does not name (part 2 of 2)
Subsystem of Covert2002_deFBA (HannesBaukmann/pyrrrateFBA), a genome-scale metabolic model of an organism or community that the file does not name. It holds 176 reactions and 135 genes.

- 309 toy amino acid (actually Asp) + 1236 ATP → Phosphofructokinase B + 1236 ADP + 1236 Phosphate (inorganic) in the cytosol. T_PFKB, encoded by rplA, rplB, rplC, rplD, rplE, rplF, rplI, rplJ, rplK, rplL, rplM, rplN, rplO, rplP, rplQ, rplR, rplS, rplT, rplU, rplV, rplW, rplX, rplY, rpmA, rpmB, rpmC, rpmD, rpmE, rpmF, rpmG, rpmH, rpmI, rpmJ, rpsA, rpsB, rpsC, rpsD, rpsE, rpsF, rpsG, rpsH, rpsI, rpsJ, rpsK, rpsL, rpsM, rpsN, rpsO, rpsP, rpsQ, rpsR, rpsS, rpsT, rpsU_R.
- 1006 toy amino acid (actually Asp) + 4024 ATP → Pyruvate formate lyase 1 + 4024 ADP + 4024 Phosphate (inorganic) in the cytosol. T_PFLA, encoded by rplA, rplB, rplC, rplD, rplE, rplF, rplI, rplJ, rplK, rplL, rplM, rplN, rplO, rplP, rplQ, rplR, rplS, rplT, rplU, rplV, rplW, rplX, rplY, rpmA, rpmB, rpmC, rpmD, rpmE, rpmF, rpmG, rpmH, rpmI, rpmJ, rpsA, rpsB, rpsC, rpsD, rpsE, rpsF, rpsG, rpsH, rpsI, rpsJ, rpsK, rpsL, rpsM, rpsN, rpsO, rpsP, rpsQ, rpsR, rpsS, rpsT, rpsU_R.
- 1057 toy amino acid (actually Asp) + 4228 ATP → Pyruvate formate lyase 2 + 4228 ADP + 4228 Phosphate (inorganic) in the cytosol. T_PFLC, encoded by rplA, rplB, rplC, rplD, rplE, rplF, rplI, rplJ, rplK, rplL, rplM, rplN, rplO, rplP, rplQ, rplR, rplS, rplT, rplU, rplV, rplW, rplX, rplY, rpmA, rpmB, rpmC, rpmD, rpmE, rpmF, rpmG, rpmH, rpmI, rpmJ, rpsA, rpsB, rpsC, rpsD, rpsE, rpsF, rpsG, rpsH, rpsI, rpsJ, rpsK, rpsL, rpsM, rpsN, rpsO, rpsP, rpsQ, rpsR, rpsS, rpsT, rpsU_R.
- 549 toy amino acid (actually Asp) + 2196 ATP → Phosphoglucose isomerase + 2196 ADP + 2196 Phosphate (inorganic) in the cytosol. T_PGIR, encoded by rplA, rplB, rplC, rplD, rplE, rplF, rplI, rplJ, rplK, rplL, rplM, rplN, rplO, rplP, rplQ, rplR, rplS, rplT, rplU, rplV, rplW, rplX, rplY, rpmA, rpmB, rpmC, rpmD, rpmE, rpmF, rpmG, rpmH, rpmI, rpmJ, rpsA, rpsB, rpsC, rpsD, rpsE, rpsF, rpsG, rpsH, rpsI, rpsJ, rpsK, rpsL, rpsM, rpsN, rpsO, rpsP, rpsQ, rpsR, rpsS, rpsT, rpsU_R.
- 387 toy amino acid (actually Asp) + 1548 ATP → Phosphoglycerate kinase + 1548 ADP + 1548 Phosphate (inorganic) in the cytosol. T_PGKR, encoded by rplA, rplB, rplC, rplD, rplE, rplF, rplI, rplJ, rplK, rplL, rplM, rplN, rplO, rplP, rplQ, rplR, rplS, rplT, rplU, rplV, rplW, rplX, rplY, rpmA, rpmB, rpmC, rpmD, rpmE, rpmF, rpmG, rpmH, rpmI, rpmJ, rpsA, rpsB, rpsC, rpsD, rpsE, rpsF, rpsG, rpsH, rpsI, rpsJ, rpsK, rpsL, rpsM, rpsN, rpsO, rpsP, rpsQ, rpsR, rpsS, rpsT, rpsU_R.
- 331 toy amino acid (actually Asp) + 1324 ATP → 6-Phosphogluconolactonase + 1324 ADP + 1324 Phosphate (inorganic) in the cytosol. T_PGL, encoded by rplA, rplB, rplC, rplD, rplE, rplF, rplI, rplJ, rplK, rplL, rplM, rplN, rplO, rplP, rplQ, rplR, rplS, rplT, rplU, rplV, rplW, rplX, rplY, rpmA, rpmB, rpmC, rpmD, rpmE, rpmF, rpmG, rpmH, rpmI, rpmJ, rpsA, rpsB, rpsC, rpsD, rpsE, rpsF, rpsG, rpsH, rpsI, rpsJ, rpsK, rpsL, rpsM, rpsN, rpsO, rpsP, rpsQ, rpsR, rpsS, rpsT, rpsU_R.
- 546 toy amino acid (actually Asp) + 2184 ATP → Phosphoglucomutase + 2184 ADP + 2184 Phosphate (inorganic) in the cytosol. T_PGMR, encoded by rplA, rplB, rplC, rplD, rplE, rplF, rplI, rplJ, rplK, rplL, rplM, rplN, rplO, rplP, rplQ, rplR, rplS, rplT, rplU, rplV, rplW, rplX, rplY, rpmA, rpmB, rpmC, rpmD, rpmE, rpmF, rpmG, rpmH, rpmI, rpmJ, rpsA, rpsB, rpsC, rpsD, rpsE, rpsF, rpsG, rpsH, rpsI, rpsJ, rpsK, rpsL, rpsM, rpsN, rpsO, rpsP, rpsQ, rpsR, rpsS, rpsT, rpsU_R.
- 972 toy amino acid (actually Asp) + 3888 ATP → Pyridine nucleotide transhydrogenase + 3888 ADP + 3888 Phosphate (inorganic) in the cytosol. T_PNTA1, encoded by rplA, rplB, rplC, rplD, rplE, rplF, rplI, rplJ, rplK, rplL, rplM, rplN, rplO, rplP, rplQ, rplR, rplS, rplT, rplU, rplV, rplW, rplX, rplY, rpmA, rpmB, rpmC, rpmD, rpmE, rpmF, rpmG, rpmH, rpmI, rpmJ, rpsA, rpsB, rpsC, rpsD, rpsE, rpsF, rpsG, rpsH, rpsI, rpsJ, rpsK, rpsL, rpsM, rpsN, rpsO, rpsP, rpsQ, rpsR, rpsS, rpsT, rpsU_R.
- 972 toy amino acid (actually Asp) + 3888 ATP → Pyridine nucleotide transhydrogenase + 3888 ADP + 3888 Phosphate (inorganic) in the cytosol. T_PNTA2, encoded by rplA, rplB, rplC, rplD, rplE, rplF, rplI, rplJ, rplK, rplL, rplM, rplN, rplO, rplP, rplQ, rplR, rplS, rplT, rplU, rplV, rplW, rplX, rplY, rpmA, rpmB, rpmC, rpmD, rpmE, rpmF, rpmG, rpmH, rpmI, rpmJ, rpsA, rpsB, rpsC, rpsD, rpsE, rpsF, rpsG, rpsH, rpsI, rpsJ, rpsK, rpsL, rpsM, rpsN, rpsO, rpsP, rpsQ, rpsR, rpsS, rpsT, rpsU_R.
- 176 toy amino acid (actually Asp) + 704 ATP → Inorganic pyrophosphatase + 704 ADP + 704 Phosphate (inorganic) in the cytosol. T_PPA, encoded by rplA, rplB, rplC, rplD, rplE, rplF, rplI, rplJ, rplK, rplL, rplM, rplN, rplO, rplP, rplQ, rplR, rplS, rplT, rplU, rplV, rplW, rplX, rplY, rpmA, rpmB, rpmC, rpmD, rpmE, rpmF, rpmG, rpmH, rpmI, rpmJ, rpsA, rpsB, rpsC, rpsD, rpsE, rpsF, rpsG, rpsH, rpsI, rpsJ, rpsK, rpsL, rpsM, rpsN, rpsO, rpsP, rpsQ, rpsR, rpsS, rpsT, rpsU_R.
- 883 toy amino acid (actually Asp) + 3532 ATP → Phosphoenolpyruvate carboxylase + 3532 ADP + 3532 Phosphate (inorganic) in the cytosol. T_PPC, encoded by rplA, rplB, rplC, rplD, rplE, rplF, rplI, rplJ, rplK, rplL, rplM, rplN, rplO, rplP, rplQ, rplR, rplS, rplT, rplU, rplV, rplW, rplX, rplY, rpmA, rpmB, rpmC, rpmD, rpmE, rpmF, rpmG, rpmH, rpmI, rpmJ, rpsA, rpsB, rpsC, rpsD, rpsE, rpsF, rpsG, rpsH, rpsI, rpsJ, rpsK, rpsL, rpsM, rpsN, rpsO, rpsP, rpsQ, rpsR, rpsS, rpsT, rpsU_R.
- 792 toy amino acid (actually Asp) + 3168 ATP → Phosphoenolpyruvate synthase + 3168 ADP + 3168 Phosphate (inorganic) in the cytosol. T_PPSA, encoded by rplA, rplB, rplC, rplD, rplE, rplF, rplI, rplJ, rplK, rplL, rplM, rplN, rplO, rplP, rplQ, rplR, rplS, rplT, rplU, rplV, rplW, rplX, rplY, rpmA, rpmB, rpmC, rpmD, rpmE, rpmF, rpmG, rpmH, rpmI, rpmJ, rpsA, rpsB, rpsC, rpsD, rpsE, rpsF, rpsG, rpsH, rpsI, rpsJ, rpsK, rpsL, rpsM, rpsN, rpsO, rpsP, rpsQ, rpsR, rpsS, rpsT, rpsU_R.
- 714 toy amino acid (actually Asp) + 2856 ATP → Phosphotransacetylase + 2856 ADP + 2856 Phosphate (inorganic) in the cytosol. T_PTAR, encoded by rplA, rplB, rplC, rplD, rplE, rplF, rplI, rplJ, rplK, rplL, rplM, rplN, rplO, rplP, rplQ, rplR, rplS, rplT, rplU, rplV, rplW, rplX, rplY, rpmA, rpmB, rpmC, rpmD, rpmE, rpmF, rpmG, rpmH, rpmI, rpmJ, rpsA, rpsB, rpsC, rpsD, rpsE, rpsF, rpsG, rpsH, rpsI, rpsJ, rpsK, rpsL, rpsM, rpsN, rpsO, rpsP, rpsQ, rpsR, rpsS, rpsT, rpsU_R.
- 480 toy amino acid (actually Asp) + 1920 ATP → Pyruvate Kinase II + 1920 ADP + 1920 Phosphate (inorganic) in the cytosol. T_PYKA, encoded by rplA, rplB, rplC, rplD, rplE, rplF, rplI, rplJ, rplK, rplL, rplM, rplN, rplO, rplP, rplQ, rplR, rplS, rplT, rplU, rplV, rplW, rplX, rplY, rpmA, rpmB, rpmC, rpmD, rpmE, rpmF, rpmG, rpmH, rpmI, rpmJ, rpsA, rpsB, rpsC, rpsD, rpsE, rpsF, rpsG, rpsH, rpsI, rpsJ, rpsK, rpsL, rpsM, rpsN, rpsO, rpsP, rpsQ, rpsR, rpsS, rpsT, rpsU_R.
- 470 toy amino acid (actually Asp) + 1880 ATP → Pyruvate Kinase I + 1880 ADP + 1880 Phosphate (inorganic) in the cytosol. T_PYKF, encoded by rplA, rplB, rplC, rplD, rplE, rplF, rplI, rplJ, rplK, rplL, rplM, rplN, rplO, rplP, rplQ, rplR, rplS, rplT, rplU, rplV, rplW, rplX, rplY, rpmA, rpmB, rpmC, rpmD, rpmE, rpmF, rpmG, rpmH, rpmI, rpmJ, rpsA, rpsB, rpsC, rpsD, rpsE, rpsF, rpsG, rpsH, rpsI, rpsJ, rpsK, rpsL, rpsM, rpsN, rpsO, rpsP, rpsQ, rpsR, rpsS, rpsT, rpsU_R.
- 309 toy amino acid (actually Asp) + 1236 ATP → Ribokinase + 1236 ADP + 1236 Phosphate (inorganic) in the cytosol. T_RBSK, encoded by rplA, rplB, rplC, rplD, rplE, rplF, rplI, rplJ, rplK, rplL, rplM, rplN, rplO, rplP, rplQ, rplR, rplS, rplT, rplU, rplV, rplW, rplX, rplY, rpmA, rpmB, rpmC, rpmD, rpmE, rpmF, rpmG, rpmH, rpmI, rpmJ, rpsA, rpsB, rpsC, rpsD, rpsE, rpsF, rpsG, rpsH, rpsI, rpsJ, rpsK, rpsL, rpsM, rpsN, rpsO, rpsP, rpsQ, rpsR, rpsS, rpsT, rpsU_R.
- 225 toy amino acid (actually Asp) + 900 ATP → Ribulose phosphate 3-epimerase + 900 ADP + 900 Phosphate (inorganic) in the cytosol. T_RPER, encoded by rplA, rplB, rplC, rplD, rplE, rplF, rplI, rplJ, rplK, rplL, rplM, rplN, rplO, rplP, rplQ, rplR, rplS, rplT, rplU, rplV, rplW, rplX, rplY, rpmA, rpmB, rpmC, rpmD, rpmE, rpmF, rpmG, rpmH, rpmI, rpmJ, rpsA, rpsB, rpsC, rpsD, rpsE, rpsF, rpsG, rpsH, rpsI, rpsJ, rpsK, rpsL, rpsM, rpsN, rpsO, rpsP, rpsQ, rpsR, rpsS, rpsT, rpsU_R.
- 219 toy amino acid (actually Asp) + 876 ATP → Ribose-5-phosphate isomerase A + 876 ADP + 876 Phosphate (inorganic) in the cytosol. T_RPIAR, encoded by rplA, rplB, rplC, rplD, rplE, rplF, rplI, rplJ, rplK, rplL, rplM, rplN, rplO, rplP, rplQ, rplR, rplS, rplT, rplU, rplV, rplW, rplX, rplY, rpmA, rpmB, rpmC, rpmD, rpmE, rpmF, rpmG, rpmH, rpmI, rpmJ, rpsA, rpsB, rpsC, rpsD, rpsE, rpsF, rpsG, rpsH, rpsI, rpsJ, rpsK, rpsL, rpsM, rpsN, rpsO, rpsP, rpsQ, rpsR, rpsS, rpsT, rpsU_R.
- 149 toy amino acid (actually Asp) + 596 ATP → Ribose-5-phosphate isomerase B + 596 ADP + 596 Phosphate (inorganic) in the cytosol. T_RPIBR, encoded by rplA, rplB, rplC, rplD, rplE, rplF, rplI, rplJ, rplK, rplL, rplM, rplN, rplO, rplP, rplQ, rplR, rplS, rplT, rplU, rplV, rplW, rplX, rplY, rpmA, rpmB, rpmC, rpmD, rpmE, rpmF, rpmG, rpmH, rpmI, rpmJ, rpsA, rpsB, rpsC, rpsD, rpsE, rpsF, rpsG, rpsH, rpsI, rpsJ, rpsK, rpsL, rpsM, rpsN, rpsO, rpsP, rpsQ, rpsR, rpsS, rpsT, rpsU_R.
- 1070 toy amino acid (actually Asp) + 4280 ATP → Succinate dehydrogenase + 4280 ADP + 4280 Phosphate (inorganic) in the cytosol. T_SDHA1, encoded by rplA, rplB, rplC, rplD, rplE, rplF, rplI, rplJ, rplK, rplL, rplM, rplN, rplO, rplP, rplQ, rplR, rplS, rplT, rplU, rplV, rplW, rplX, rplY, rpmA, rpmB, rpmC, rpmD, rpmE, rpmF, rpmG, rpmH, rpmI, rpmJ, rpsA, rpsB, rpsC, rpsD, rpsE, rpsF, rpsG, rpsH, rpsI, rpsJ, rpsK, rpsL, rpsM, rpsN, rpsO, rpsP, rpsQ, rpsR, rpsS, rpsT, rpsU_R.
- 1070 toy amino acid (actually Asp) + 4280 ATP → Succinate dehydrogenase complex + 4280 ADP + 4280 Phosphate (inorganic) in the cytosol. T_SDHA2, encoded by rplA, rplB, rplC, rplD, rplE, rplF, rplI, rplJ, rplK, rplL, rplM, rplN, rplO, rplP, rplQ, rplR, rplS, rplT, rplU, rplV, rplW, rplX, rplY, rpmA, rpmB, rpmC, rpmD, rpmE, rpmF, rpmG, rpmH, rpmI, rpmJ, rpsA, rpsB, rpsC, rpsD, rpsE, rpsF, rpsG, rpsH, rpsI, rpsJ, rpsK, rpsL, rpsM, rpsN, rpsO, rpsP, rpsQ, rpsR, rpsS, rpsT, rpsU_R.
- 565 toy amino acid (actually Asp) + 2260 ATP → Malic enzyme (NAD) + 2260 ADP + 2260 Phosphate (inorganic) in the cytosol. T_SFCA, encoded by rplA, rplB, rplC, rplD, rplE, rplF, rplI, rplJ, rplK, rplL, rplM, rplN, rplO, rplP, rplQ, rplR, rplS, rplT, rplU, rplV, rplW, rplX, rplY, rpmA, rpmB, rpmC, rpmD, rpmE, rpmF, rpmG, rpmH, rpmI, rpmJ, rpsA, rpsB, rpsC, rpsD, rpsE, rpsF, rpsG, rpsH, rpsI, rpsJ, rpsK, rpsL, rpsM, rpsN, rpsO, rpsP, rpsQ, rpsR, rpsS, rpsT, rpsU_R.
- 1812 toy amino acid (actually Asp) + 7248 ATP → 2-Ketoglutarate dehyrogenase + 7248 ADP + 7248 Phosphate (inorganic) in the cytosol. T_SUCA, encoded by rplA, rplB, rplC, rplD, rplE, rplF, rplI, rplJ, rplK, rplL, rplM, rplN, rplO, rplP, rplQ, rplR, rplS, rplT, rplU, rplV, rplW, rplX, rplY, rpmA, rpmB, rpmC, rpmD, rpmE, rpmF, rpmG, rpmH, rpmI, rpmJ, rpsA, rpsB, rpsC, rpsD, rpsE, rpsF, rpsG, rpsH, rpsI, rpsJ, rpsK, rpsL, rpsM, rpsN, rpsO, rpsP, rpsQ, rpsR, rpsS, rpsT, rpsU_R.
- 677 toy amino acid (actually Asp) + 2708 ATP → Succinyl-CoA synthetase + 2708 ADP + 2708 Phosphate (inorganic) in the cytosol. T_SUCCR, encoded by rplA, rplB, rplC, rplD, rplE, rplF, rplI, rplJ, rplK, rplL, rplM, rplN, rplO, rplP, rplQ, rplR, rplS, rplT, rplU, rplV, rplW, rplX, rplY, rpmA, rpmB, rpmC, rpmD, rpmE, rpmF, rpmG, rpmH, rpmI, rpmJ, rpsA, rpsB, rpsC, rpsD, rpsE, rpsF, rpsG, rpsH, rpsI, rpsJ, rpsK, rpsL, rpsM, rpsN, rpsO, rpsP, rpsQ, rpsR, rpsS, rpsT, rpsU_R.
- 316 toy amino acid (actually Asp) + 1264 ATP → Transaldolase A + 1264 ADP + 1264 Phosphate (inorganic) in the cytosol. T_TALAR, encoded by rplA, rplB, rplC, rplD, rplE, rplF, rplI, rplJ, rplK, rplL, rplM, rplN, rplO, rplP, rplQ, rplR, rplS, rplT, rplU, rplV, rplW, rplX, rplY, rpmA, rpmB, rpmC, rpmD, rpmE, rpmF, rpmG, rpmH, rpmI, rpmJ, rpsA, rpsB, rpsC, rpsD, rpsE, rpsF, rpsG, rpsH, rpsI, rpsJ, rpsK, rpsL, rpsM, rpsN, rpsO, rpsP, rpsQ, rpsR, rpsS, rpsT, rpsU_R.
- 317 toy amino acid (actually Asp) + 1268 ATP → Transaldolase B + 1268 ADP + 1268 Phosphate (inorganic) in the cytosol. T_TALBR, encoded by rplA, rplB, rplC, rplD, rplE, rplF, rplI, rplJ, rplK, rplL, rplM, rplN, rplO, rplP, rplQ, rplR, rplS, rplT, rplU, rplV, rplW, rplX, rplY, rpmA, rpmB, rpmC, rpmD, rpmE, rpmF, rpmG, rpmH, rpmI, rpmJ, rpsA, rpsB, rpsC, rpsD, rpsE, rpsF, rpsG, rpsH, rpsI, rpsJ, rpsK, rpsL, rpsM, rpsN, rpsO, rpsP, rpsQ, rpsR, rpsS, rpsT, rpsU_R.
- 663 toy amino acid (actually Asp) + 2652 ATP → Transketolase I + 2652 ADP + 2652 Phosphate (inorganic) in the cytosol. T_TKTA1R, encoded by rplA, rplB, rplC, rplD, rplE, rplF, rplI, rplJ, rplK, rplL, rplM, rplN, rplO, rplP, rplQ, rplR, rplS, rplT, rplU, rplV, rplW, rplX, rplY, rpmA, rpmB, rpmC, rpmD, rpmE, rpmF, rpmG, rpmH, rpmI, rpmJ, rpsA, rpsB, rpsC, rpsD, rpsE, rpsF, rpsG, rpsH, rpsI, rpsJ, rpsK, rpsL, rpsM, rpsN, rpsO, rpsP, rpsQ, rpsR, rpsS, rpsT, rpsU_R.
- 663 toy amino acid (actually Asp) + 2652 ATP → Transketolase I + 2652 ADP + 2652 Phosphate (inorganic) in the cytosol. T_TKTA2R, encoded by rplA, rplB, rplC, rplD, rplE, rplF, rplI, rplJ, rplK, rplL, rplM, rplN, rplO, rplP, rplQ, rplR, rplS, rplT, rplU, rplV, rplW, rplX, rplY, rpmA, rpmB, rpmC, rpmD, rpmE, rpmF, rpmG, rpmH, rpmI, rpmJ, rpsA, rpsB, rpsC, rpsD, rpsE, rpsF, rpsG, rpsH, rpsI, rpsJ, rpsK, rpsL, rpsM, rpsN, rpsO, rpsP, rpsQ, rpsR, rpsS, rpsT, rpsU_R.
- 667 toy amino acid (actually Asp) + 2668 ATP → Transketolase II + 2668 ADP + 2668 Phosphate (inorganic) in the cytosol. T_TKTB1R, encoded by rplA, rplB, rplC, rplD, rplE, rplF, rplI, rplJ, rplK, rplL, rplM, rplN, rplO, rplP, rplQ, rplR, rplS, rplT, rplU, rplV, rplW, rplX, rplY, rpmA, rpmB, rpmC, rpmD, rpmE, rpmF, rpmG, rpmH, rpmI, rpmJ, rpsA, rpsB, rpsC, rpsD, rpsE, rpsF, rpsG, rpsH, rpsI, rpsJ, rpsK, rpsL, rpsM, rpsN, rpsO, rpsP, rpsQ, rpsR, rpsS, rpsT, rpsU_R.
- 667 toy amino acid (actually Asp) + 2668 ATP → Transketolase II + 2668 ADP + 2668 Phosphate (inorganic) in the cytosol. T_TKTB2R, encoded by rplA, rplB, rplC, rplD, rplE, rplF, rplI, rplJ, rplK, rplL, rplM, rplN, rplO, rplP, rplQ, rplR, rplS, rplT, rplU, rplV, rplW, rplX, rplY, rpmA, rpmB, rpmC, rpmD, rpmE, rpmF, rpmG, rpmH, rpmI, rpmJ, rpsA, rpsB, rpsC, rpsD, rpsE, rpsF, rpsG, rpsH, rpsI, rpsJ, rpsK, rpsL, rpsM, rpsN, rpsO, rpsP, rpsQ, rpsR, rpsS, rpsT, rpsU_R.
- 255 toy amino acid (actually Asp) + 1020 ATP → Triosphosphate Isomerase + 1020 ADP + 1020 Phosphate (inorganic) in the cytosol. T_TPIAR, encoded by rplA, rplB, rplC, rplD, rplE, rplF, rplI, rplJ, rplK, rplL, rplM, rplN, rplO, rplP, rplQ, rplR, rplS, rplT, rplU, rplV, rplW, rplX, rplY, rpmA, rpmB, rpmC, rpmD, rpmE, rpmF, rpmG, rpmH, rpmI, rpmJ, rpsA, rpsB, rpsC, rpsD, rpsE, rpsF, rpsG, rpsH, rpsI, rpsJ, rpsK, rpsL, rpsM, rpsN, rpsO, rpsP, rpsQ, rpsR, rpsS, rpsT, rpsU_R.
- 491 toy amino acid (actually Asp) + 1964 ATP → Glucose 6-phosphate-1-dehydrogenase + 1964 ADP + 1964 Phosphate (inorganic) in the cytosol. T_ZWFR, encoded by rplA, rplB, rplC, rplD, rplE, rplF, rplI, rplJ, rplK, rplL, rplM, rplN, rplO, rplP, rplQ, rplR, rplS, rplT, rplU, rplV, rplW, rplX, rplY, rpmA, rpmB, rpmC, rpmD, rpmE, rpmF, rpmG, rpmH, rpmI, rpmJ, rpsA, rpsB, rpsC, rpsD, rpsE, rpsF, rpsG, rpsH, rpsI, rpsJ, rpsK, rpsL, rpsM, rpsN, rpsO, rpsP, rpsQ, rpsR, rpsS, rpsT, rpsU_R.
- 285 toy amino acid (actually Asp) + 1140 ATP → Formate transport + 1140 ADP + 1140 Phosphate (inorganic) in the cytosol. T_FORUPR, encoded by rplA, rplB, rplC, rplD, rplE, rplF, rplI, rplJ, rplK, rplL, rplM, rplN, rplO, rplP, rplQ, rplR, rplS, rplT, rplU, rplV, rplW, rplX, rplY, rpmA, rpmB, rpmC, rpmD, rpmE, rpmF, rpmG, rpmH, rpmI, rpmJ, rpsA, rpsB, rpsC, rpsD, rpsE, rpsF, rpsG, rpsH, rpsI, rpsJ, rpsK, rpsL, rpsM, rpsN, rpsO, rpsP, rpsQ, rpsR, rpsS, rpsT, rpsU_R.
- 1306 toy amino acid (actually Asp) + 5224 ATP → Glucose transport + 5224 ADP + 5224 Phosphate (inorganic) in the cytosol. T_GLCPTS, encoded by rplA, rplB, rplC, rplD, rplE, rplF, rplI, rplJ, rplK, rplL, rplM, rplN, rplO, rplP, rplQ, rplR, rplS, rplT, rplU, rplV, rplW, rplX, rplY, rpmA, rpmB, rpmC, rpmD, rpmE, rpmF, rpmG, rpmH, rpmI, rpmJ, rpsA, rpsB, rpsC, rpsD, rpsE, rpsF, rpsG, rpsH, rpsI, rpsJ, rpsK, rpsL, rpsM, rpsN, rpsO, rpsP, rpsQ, rpsR, rpsS, rpsT, rpsU_R.
- 464 toy amino acid (actually Asp) + 1856 ATP → Glucose transport (low affinity) + 1856 ADP + 1856 Phosphate (inorganic) in the cytosol. T_GLCUP, encoded by rplA, rplB, rplC, rplD, rplE, rplF, rplI, rplJ, rplK, rplL, rplM, rplN, rplO, rplP, rplQ, rplR, rplS, rplT, rplU, rplV, rplW, rplX, rplY, rpmA, rpmB, rpmC, rpmD, rpmE, rpmF, rpmG, rpmH, rpmI, rpmJ, rpsA, rpsB, rpsC, rpsD, rpsE, rpsF, rpsG, rpsH, rpsI, rpsJ, rpsK, rpsL, rpsM, rpsN, rpsO, rpsP, rpsQ, rpsR, rpsS, rpsT, rpsU_R.
- 281 toy amino acid (actually Asp) + 1124 ATP → Glycerol transporter + 1124 ADP + 1124 Phosphate (inorganic) in the cytosol. T_GLUPR, encoded by rplA, rplB, rplC, rplD, rplE, rplF, rplI, rplJ, rplK, rplL, rplM, rplN, rplO, rplP, rplQ, rplR, rplS, rplT, rplU, rplV, rplW, rplX, rplY, rpmA, rpmB, rpmC, rpmD, rpmE, rpmF, rpmG, rpmH, rpmI, rpmJ, rpsA, rpsB, rpsC, rpsD, rpsE, rpsF, rpsG, rpsH, rpsI, rpsJ, rpsK, rpsL, rpsM, rpsN, rpsO, rpsP, rpsQ, rpsR, rpsS, rpsT, rpsU_R.
- 417 toy amino acid (actually Asp) + 1668 ATP → Lactose permease + 1668 ADP + 1668 Phosphate (inorganic) in the cytosol. T_LACYR, encoded by rplA, rplB, rplC, rplD, rplE, rplF, rplI, rplJ, rplK, rplL, rplM, rplN, rplO, rplP, rplQ, rplR, rplS, rplT, rplU, rplV, rplW, rplX, rplY, rpmA, rpmB, rpmC, rpmD, rpmE, rpmF, rpmG, rpmH, rpmI, rpmJ, rpsA, rpsB, rpsC, rpsD, rpsE, rpsF, rpsG, rpsH, rpsI, rpsJ, rpsK, rpsL, rpsM, rpsN, rpsO, rpsP, rpsQ, rpsR, rpsS, rpsT, rpsU_R.
- 998 toy amino acid (actually Asp) + 3992 ATP → Phosphate transport + 3992 ADP + 3992 Phosphate (inorganic) in the cytosol. T_PIUP2R, encoded by rplA, rplB, rplC, rplD, rplE, rplF, rplI, rplJ, rplK, rplL, rplM, rplN, rplO, rplP, rplQ, rplR, rplS, rplT, rplU, rplV, rplW, rplX, rplY, rpmA, rpmB, rpmC, rpmD, rpmE, rpmF, rpmG, rpmH, rpmI, rpmJ, rpsA, rpsB, rpsC, rpsD, rpsE, rpsF, rpsG, rpsH, rpsI, rpsJ, rpsK, rpsL, rpsM, rpsN, rpsO, rpsP, rpsQ, rpsR, rpsS, rpsT, rpsU_R.
- 1257 toy amino acid (actually Asp) + 5028 ATP → Ribose transport + 5028 ADP + 5028 Phosphate (inorganic) in the cytosol. T_RIBUPR, encoded by rplA, rplB, rplC, rplD, rplE, rplF, rplI, rplJ, rplK, rplL, rplM, rplN, rplO, rplP, rplQ, rplR, rplS, rplT, rplU, rplV, rplW, rplX, rplY, rpmA, rpmB, rpmC, rpmD, rpmE, rpmF, rpmG, rpmH, rpmI, rpmJ, rpsA, rpsB, rpsC, rpsD, rpsE, rpsF, rpsG, rpsH, rpsI, rpsJ, rpsK, rpsL, rpsM, rpsN, rpsO, rpsP, rpsQ, rpsR, rpsS, rpsT, rpsU_R.
- 428 toy amino acid (actually Asp) + 1712 ATP → Succinate transport + 1712 ADP + 1712 Phosphate (inorganic) in the cytosol. T_DCTAR, encoded by rplA, rplB, rplC, rplD, rplE, rplF, rplI, rplJ, rplK, rplL, rplM, rplN, rplO, rplP, rplQ, rplR, rplS, rplT, rplU, rplV, rplW, rplX, rplY, rpmA, rpmB, rpmC, rpmD, rpmE, rpmF, rpmG, rpmH, rpmI, rpmJ, rpsA, rpsB, rpsC, rpsD, rpsE, rpsF, rpsG, rpsH, rpsI, rpsJ, rpsK, rpsL, rpsM, rpsN, rpsO, rpsP, rpsQ, rpsR, rpsS, rpsT, rpsU_R.
- 433 toy amino acid (actually Asp) + 1732 ATP → Succinate transport + 1732 ADP + 1732 Phosphate (inorganic) in the cytosol. T_DCUAR, encoded by rplA, rplB, rplC, rplD, rplE, rplF, rplI, rplJ, rplK, rplL, rplM, rplN, rplO, rplP, rplQ, rplR, rplS, rplT, rplU, rplV, rplW, rplX, rplY, rpmA, rpmB, rpmC, rpmD, rpmE, rpmF, rpmG, rpmH, rpmI, rpmJ, rpsA, rpsB, rpsC, rpsD, rpsE, rpsF, rpsG, rpsH, rpsI, rpsJ, rpsK, rpsL, rpsM, rpsN, rpsO, rpsP, rpsQ, rpsR, rpsS, rpsT, rpsU_R.
- 446 toy amino acid (actually Asp) + 1784 ATP → Succinate transport + 1784 ADP + 1784 Phosphate (inorganic) in the cytosol. T_DCUBR, encoded by rplA, rplB, rplC, rplD, rplE, rplF, rplI, rplJ, rplK, rplL, rplM, rplN, rplO, rplP, rplQ, rplR, rplS, rplT, rplU, rplV, rplW, rplX, rplY, rpmA, rpmB, rpmC, rpmD, rpmE, rpmF, rpmG, rpmH, rpmI, rpmJ, rpsA, rpsB, rpsC, rpsD, rpsE, rpsF, rpsG, rpsH, rpsI, rpsJ, rpsK, rpsL, rpsM, rpsN, rpsO, rpsP, rpsQ, rpsR, rpsS, rpsT, rpsU_R.
- 461 toy amino acid (actually Asp) + 1844 ATP → Succinate efflux + 1844 ADP + 1844 Phosphate (inorganic) in the cytosol. T_DCUC, encoded by rplA, rplB, rplC, rplD, rplE, rplF, rplI, rplJ, rplK, rplL, rplM, rplN, rplO, rplP, rplQ, rplR, rplS, rplT, rplU, rplV, rplW, rplX, rplY, rpmA, rpmB, rpmC, rpmD, rpmE, rpmF, rpmG, rpmH, rpmI, rpmJ, rpsA, rpsB, rpsC, rpsD, rpsE, rpsF, rpsG, rpsH, rpsI, rpsJ, rpsK, rpsL, rpsM, rpsN, rpsO, rpsP, rpsQ, rpsR, rpsS, rpsT, rpsU_R.
- 238 toy amino acid (actually Asp) + 952 ATP → Aerobic/Anaerobic response regulator + 952 ADP + 952 Phosphate (inorganic) in the cytosol. T_arcA, encoded by rplA, rplB, rplC, rplD, rplE, rplF, rplI, rplJ, rplK, rplL, rplM, rplN, rplO, rplP, rplQ, rplR, rplS, rplT, rplU, rplV, rplW, rplX, rplY, rpmA, rpmB, rpmC, rpmD, rpmE, rpmF, rpmG, rpmH, rpmI, rpmJ, rpsA, rpsB, rpsC, rpsD, rpsE, rpsF, rpsG, rpsH, rpsI, rpsJ, rpsK, rpsL, rpsM, rpsN, rpsO, rpsP, rpsQ, rpsR, rpsS, rpsT, rpsU_R.
- 334 toy amino acid (actually Asp) + 1336 ATP → Catabolite activator protein + 1336 ADP + 1336 Phosphate (inorganic) in the cytosol. T_cra, encoded by rplA, rplB, rplC, rplD, rplE, rplF, rplI, rplJ, rplK, rplL, rplM, rplN, rplO, rplP, rplQ, rplR, rplS, rplT, rplU, rplV, rplW, rplX, rplY, rpmA, rpmB, rpmC, rpmD, rpmE, rpmF, rpmG, rpmH, rpmI, rpmJ, rpsA, rpsB, rpsC, rpsD, rpsE, rpsF, rpsG, rpsH, rpsI, rpsJ, rpsK, rpsL, rpsM, rpsN, rpsO, rpsP, rpsQ, rpsR, rpsS, rpsT, rpsU_R.
- 210 toy amino acid (actually Asp) + 840 ATP → Catabolite repressor protein + 840 ADP + 840 Phosphate (inorganic) in the cytosol. T_crp, encoded by rplA, rplB, rplC, rplD, rplE, rplF, rplI, rplJ, rplK, rplL, rplM, rplN, rplO, rplP, rplQ, rplR, rplS, rplT, rplU, rplV, rplW, rplX, rplY, rpmA, rpmB, rpmC, rpmD, rpmE, rpmF, rpmG, rpmH, rpmI, rpmJ, rpsA, rpsB, rpsC, rpsD, rpsE, rpsF, rpsG, rpsH, rpsI, rpsJ, rpsK, rpsL, rpsM, rpsN, rpsO, rpsP, rpsQ, rpsR, rpsS, rpsT, rpsU_R.
- 239 toy amino acid (actually Asp) + 956 ATP → Dicarboxylate response regulator + 956 ADP + 956 Phosphate (inorganic) in the cytosol. T_dcuR, encoded by rplA, rplB, rplC, rplD, rplE, rplF, rplI, rplJ, rplK, rplL, rplM, rplN, rplO, rplP, rplQ, rplR, rplS, rplT, rplU, rplV, rplW, rplX, rplY, rpmA, rpmB, rpmC, rpmD, rpmE, rpmF, rpmG, rpmH, rpmI, rpmJ, rpsA, rpsB, rpsC, rpsD, rpsE, rpsF, rpsG, rpsH, rpsI, rpsJ, rpsK, rpsL, rpsM, rpsN, rpsO, rpsP, rpsQ, rpsR, rpsS, rpsT, rpsU_R.
- 543 toy amino acid (actually Asp) + 2172 ATP → Dicarboxylate response sensor + 2172 ADP + 2172 Phosphate (inorganic) in the cytosol. T_dcuS, encoded by rplA, rplB, rplC, rplD, rplE, rplF, rplI, rplJ, rplK, rplL, rplM, rplN, rplO, rplP, rplQ, rplR, rplS, rplT, rplU, rplV, rplW, rplX, rplY, rpmA, rpmB, rpmC, rpmD, rpmE, rpmF, rpmG, rpmH, rpmI, rpmJ, rpsA, rpsB, rpsC, rpsD, rpsE, rpsF, rpsG, rpsH, rpsI, rpsJ, rpsK, rpsL, rpsM, rpsN, rpsO, rpsP, rpsQ, rpsR, rpsS, rpsT, rpsU_R.
- 239 toy amino acid (actually Asp) + 956 ATP → Fatty acid/Acetate response regulator + 956 ADP + 956 Phosphate (inorganic) in the cytosol. T_fadR, encoded by rplA, rplB, rplC, rplD, rplE, rplF, rplI, rplJ, rplK, rplL, rplM, rplN, rplO, rplP, rplQ, rplR, rplS, rplT, rplU, rplV, rplW, rplX, rplY, rpmA, rpmB, rpmC, rpmD, rpmE, rpmF, rpmG, rpmH, rpmI, rpmJ, rpsA, rpsB, rpsC, rpsD, rpsE, rpsF, rpsG, rpsH, rpsI, rpsJ, rpsK, rpsL, rpsM, rpsN, rpsO, rpsP, rpsQ, rpsR, rpsS, rpsT, rpsU_R.
- 250 toy amino acid (actually Asp) + 1000 ATP → Aerobic/Anaerobic response regulator + 1000 ADP + 1000 Phosphate (inorganic) in the cytosol. T_fnr, encoded by rplA, rplB, rplC, rplD, rplE, rplF, rplI, rplJ, rplK, rplL, rplM, rplN, rplO, rplP, rplQ, rplR, rplS, rplT, rplU, rplV, rplW, rplX, rplY, rpmA, rpmB, rpmC, rpmD, rpmE, rpmF, rpmG, rpmH, rpmI, rpmJ, rpsA, rpsB, rpsC, rpsD, rpsE, rpsF, rpsG, rpsH, rpsI, rpsJ, rpsK, rpsL, rpsM, rpsN, rpsO, rpsP, rpsQ, rpsR, rpsS, rpsT, rpsU_R.
- 343 toy amino acid (actually Asp) + 1372 ATP → Galactose operon repressor + 1372 ADP + 1372 Phosphate (inorganic) in the cytosol. T_galR, encoded by rplA, rplB, rplC, rplD, rplE, rplF, rplI, rplJ, rplK, rplL, rplM, rplN, rplO, rplP, rplQ, rplR, rplS, rplT, rplU, rplV, rplW, rplX, rplY, rpmA, rpmB, rpmC, rpmD, rpmE, rpmF, rpmG, rpmH, rpmI, rpmJ, rpsA, rpsB, rpsC, rpsD, rpsE, rpsF, rpsG, rpsH, rpsI, rpsJ, rpsK, rpsL, rpsM, rpsN, rpsO, rpsP, rpsQ, rpsR, rpsS, rpsT, rpsU_R.
- 346 toy amino acid (actually Asp) + 1384 ATP → Galactose operon repressor + 1384 ADP + 1384 Phosphate (inorganic) in the cytosol. T_galS, encoded by rplA, rplB, rplC, rplD, rplE, rplF, rplI, rplJ, rplK, rplL, rplM, rplN, rplO, rplP, rplQ, rplR, rplS, rplT, rplU, rplV, rplW, rplX, rplY, rpmA, rpmB, rpmC, rpmD, rpmE, rpmF, rpmG, rpmH, rpmI, rpmJ, rpsA, rpsB, rpsC, rpsD, rpsE, rpsF, rpsG, rpsH, rpsI, rpsJ, rpsK, rpsL, rpsM, rpsN, rpsO, rpsP, rpsQ, rpsR, rpsS, rpsT, rpsU_R.
- 252 toy amino acid (actually Asp) + 1008 ATP → Glycerol response regulator + 1008 ADP + 1008 Phosphate (inorganic) in the cytosol. T_glpR, encoded by rplA, rplB, rplC, rplD, rplE, rplF, rplI, rplJ, rplK, rplL, rplM, rplN, rplO, rplP, rplQ, rplR, rplS, rplT, rplU, rplV, rplW, rplX, rplY, rpmA, rpmB, rpmC, rpmD, rpmE, rpmF, rpmG, rpmH, rpmI, rpmJ, rpsA, rpsB, rpsC, rpsD, rpsE, rpsF, rpsG, rpsH, rpsI, rpsJ, rpsK, rpsL, rpsM, rpsN, rpsO, rpsP, rpsQ, rpsR, rpsS, rpsT, rpsU_R.
- 274 toy amino acid (actually Asp) + 1096 ATP → Fatty acid/Acetate response regulator + 1096 ADP + 1096 Phosphate (inorganic) in the cytosol. T_iclR, encoded by rplA, rplB, rplC, rplD, rplE, rplF, rplI, rplJ, rplK, rplL, rplM, rplN, rplO, rplP, rplQ, rplR, rplS, rplT, rplU, rplV, rplW, rplX, rplY, rpmA, rpmB, rpmC, rpmD, rpmE, rpmF, rpmG, rpmH, rpmI, rpmJ, rpsA, rpsB, rpsC, rpsD, rpsE, rpsF, rpsG, rpsH, rpsI, rpsJ, rpsK, rpsL, rpsM, rpsN, rpsO, rpsP, rpsQ, rpsR, rpsS, rpsT, rpsU_R.
- 360 toy amino acid (actually Asp) + 1440 ATP → Lactose operon repressor + 1440 ADP + 1440 Phosphate (inorganic) in the cytosol. T_lacI, encoded by rplA, rplB, rplC, rplD, rplE, rplF, rplI, rplJ, rplK, rplL, rplM, rplN, rplO, rplP, rplQ, rplR, rplS, rplT, rplU, rplV, rplW, rplX, rplY, rpmA, rpmB, rpmC, rpmD, rpmE, rpmF, rpmG, rpmH, rpmI, rpmJ, rpsA, rpsB, rpsC, rpsD, rpsE, rpsF, rpsG, rpsH, rpsI, rpsJ, rpsK, rpsL, rpsM, rpsN, rpsO, rpsP, rpsQ, rpsR, rpsS, rpsT, rpsU_R.
- 406 toy amino acid (actually Asp) + 1624 ATP → Glucose response regulator + 1624 ADP + 1624 Phosphate (inorganic) in the cytosol. T_mlc, encoded by rplA, rplB, rplC, rplD, rplE, rplF, rplI, rplJ, rplK, rplL, rplM, rplN, rplO, rplP, rplQ, rplR, rplS, rplT, rplU, rplV, rplW, rplX, rplY, rpmA, rpmB, rpmC, rpmD, rpmE, rpmF, rpmG, rpmH, rpmI, rpmJ, rpsA, rpsB, rpsC, rpsD, rpsE, rpsF, rpsG, rpsH, rpsI, rpsJ, rpsK, rpsL, rpsM, rpsN, rpsO, rpsP, rpsQ, rpsR, rpsS, rpsT, rpsU_R.
- 254 toy amino acid (actually Asp) + 1016 ATP → Pyruvate response regulator + 1016 ADP + 1016 Phosphate (inorganic) in the cytosol. T_pdhR, encoded by rplA, rplB, rplC, rplD, rplE, rplF, rplI, rplJ, rplK, rplL, rplM, rplN, rplO, rplP, rplQ, rplR, rplS, rplT, rplU, rplV, rplW, rplX, rplY, rpmA, rpmB, rpmC, rpmD, rpmE, rpmF, rpmG, rpmH, rpmI, rpmJ, rpsA, rpsB, rpsC, rpsD, rpsE, rpsF, rpsG, rpsH, rpsI, rpsJ, rpsK, rpsL, rpsM, rpsN, rpsO, rpsP, rpsQ, rpsR, rpsS, rpsT, rpsU_R.
- 330 toy amino acid (actually Asp) + 1320 ATP → Ribose response regulator + 1320 ADP + 1320 Phosphate (inorganic) in the cytosol. T_rbsR, encoded by rplA, rplB, rplC, rplD, rplE, rplF, rplI, rplJ, rplK, rplL, rplM, rplN, rplO, rplP, rplQ, rplR, rplS, rplT, rplU, rplV, rplW, rplX, rplY, rpmA, rpmB, rpmC, rpmD, rpmE, rpmF, rpmG, rpmH, rpmI, rpmJ, rpsA, rpsB, rpsC, rpsD, rpsE, rpsF, rpsG, rpsH, rpsI, rpsJ, rpsK, rpsL, rpsM, rpsN, rpsO, rpsP, rpsQ, rpsR, rpsS, rpsT, rpsU_R.
- 296 toy amino acid (actually Asp) + 1184 ATP → Ribose response regulator + 1184 ADP + 1184 Phosphate (inorganic) in the cytosol. T_rpiR, encoded by rplA, rplB, rplC, rplD, rplE, rplF, rplI, rplJ, rplK, rplL, rplM, rplN, rplO, rplP, rplQ, rplR, rplS, rplT, rplU, rplV, rplW, rplX, rplY, rpmA, rpmB, rpmC, rpmD, rpmE, rpmF, rpmG, rpmH, rpmI, rpmJ, rpsA, rpsB, rpsC, rpsD, rpsE, rpsF, rpsG, rpsH, rpsI, rpsJ, rpsK, rpsL, rpsM, rpsN, rpsO, rpsP, rpsQ, rpsR, rpsS, rpsT, rpsU_R.
- 478 toy amino acid (actually Asp) + 1912 ATP → L-aspartase + 1912 ADP + 1912 Phosphate (inorganic) in the cytosol. T_ASPT, encoded by rplA, rplB, rplC, rplD, rplE, rplF, rplI, rplJ, rplK, rplL, rplM, rplN, rplO, rplP, rplQ, rplR, rplS, rplT, rplU, rplV, rplW, rplX, rplY, rpmA, rpmB, rpmC, rpmD, rpmE, rpmF, rpmG, rpmH, rpmI, rpmJ, rpsA, rpsB, rpsC, rpsD, rpsE, rpsF, rpsG, rpsH, rpsI, rpsJ, rpsK, rpsL, rpsM, rpsN, rpsO, rpsP, rpsQ, rpsR, rpsS, rpsT, rpsU_R.
- 7132 toy amino acid (actually Asp) + 28528 ATP → Ribosome + 28528 ADP + 28528 Phosphate (inorganic) in the cytosol. T_R, encoded by rplA, rplB, rplC, rplD, rplE, rplF, rplI, rplJ, rplK, rplL, rplM, rplN, rplO, rplP, rplQ, rplR, rplS, rplT, rplU, rplV, rplW, rplX, rplY, rpmA, rpmB, rpmC, rpmD, rpmE, rpmF, rpmG, rpmH, rpmI, rpmJ, rpsA, rpsB, rpsC, rpsD, rpsE, rpsF, rpsG, rpsH, rpsI, rpsJ, rpsK, rpsL, rpsM, rpsN, rpsO, rpsP, rpsQ, rpsR, rpsS, rpsT, rpsU_R.
- 10000 toy amino acid (actually Asp) + 40000 ATP → Quota_P + 40000 ADP + 40000 Phosphate (inorganic) in the cytosol. Production_Quota_P, encoded by rplA, rplB, rplC, rplD, rplE, rplF, rplI, rplJ, rplK, rplL, rplM, rplN, rplO, rplP, rplQ, rplR, rplS, rplT, rplU, rplV, rplW, rplX, rplY, rpmA, rpmB, rpmC, rpmD, rpmE, rpmF, rpmG, rpmH, rpmI, rpmJ, rpsA, rpsB, rpsC, rpsD, rpsE, rpsF, rpsG, rpsH, rpsI, rpsJ, rpsK, rpsL, rpsM, rpsN, rpsO, rpsP, rpsQ, rpsR, rpsS, rpsT, rpsU_R.
- ATP → ADP + Phosphate (inorganic) in the cytosol. Maintenance, no gene assigned.